A KEGG organism pathway
Organism: Burkholderia mallei 6 (Prokaryotes > Bacteria > Betaproteobacteria > Burkholderia)
Projected from a reference pathway through KEGG orthologs, so not all of it need apply to this organism.

[Reactions]
* L-Glutamate => L-Glutamyl 5-phosphate. ATP + L-Glutamate <=> ADP + L-Glutamyl 5-phosphate (R00239, EC 2.7.2.11). Catalysed by glutamate 5-kinase: proB (DM78_694).
* L-Glutamyl 5-phosphate => L-Glutamate 5-semialdehyde. L-Glutamate 5-semialdehyde + Orthophosphate + NADP+ <=> L-Glutamyl 5-phosphate + NADPH + H+ (R03313, EC 1.2.1.41). Catalysed by glutamate-5-semialdehyde dehydrogenase: proA (DM78_624).

Name of this pathway: Carbapenem biosynthesis - Burkholderia mallei 6
KEGG pathway bmae00332
Class: Metabolism > Biosynthesis of other secondary metabolites
